# Biosynthesis of amino acids - Endozoicomonas sp. SCSIO W0465
KEGG pathway enw01230
Organism: Endozoicomonas sp. SCSIO W0465 (Prokaryotes > Bacteria > other Gammaproteobacteria > Endozoicomonas)
Projected from a reference pathway through KEGG orthologs, so not all of it need apply to this organism.
Class: Pathway map

Valine/isoleucine biosynthesis, pyruvate => valine / 2-oxobutanoate => isoleucine (module M00019, complete in this genome)
1) Pyruvate => (S)-2-Acetolactate. (S)-2-Acetolactate + CO2 <=> 2 Pyruvate (R00226, EC 2.2.1.6). Catalysed by acetolactate synthase I/II/III large subunit: ilvG (MJO57_07370), MJO57_30360; acetolactate synthase I/III small subunit: ilvN (MJO57_30365).
2) (S)-2-Acetolactate <=> 3-Hydroxy-3-methyl-2-oxobutanoic acid (R05071, EC 1.1.1.86). Catalysed by ketol-acid reductoisomerase: ilvC (MJO57_30435).
3) 3-Hydroxy-3-methyl-2-oxobutanoic acid => (R)-2,3-Dihydroxy-3-methylbutanoate. (R)-2,3-Dihydroxy-3-methylbutanoate + NADP+ <=> 3-Hydroxy-3-methyl-2-oxobutanoic acid + NADPH + H+ (R04440, EC 1.1.1.86). Catalysed by ketol-acid reductoisomerase: ilvC.
Alternative to steps 2-3: (S)-2-Acetolactate => (R)-2,3-Dihydroxy-3-methylbutanoate. (R)-2,3-Dihydroxy-3-methylbutanoate + NADP+ <=> (S)-2-Acetolactate + NADPH + H+ (R04439, EC 1.1.1.86). Catalysed by ketol-acid reductoisomerase: ilvC.
4) (R)-2,3-Dihydroxy-3-methylbutanoate => 3-Methyl-2-oxobutanoic acid. (R)-2,3-Dihydroxy-3-methylbutanoate <=> 3-Methyl-2-oxobutanoic acid + H2O (R04441, EC 4.2.1.9). Catalysed by dihydroxy-acid dehydratase: ilvD (MJO57_06740).
5) 3-Methyl-2-oxobutanoic acid <=> L-Valine. L-Valine + 2-Oxoglutarate <=> 3-Methyl-2-oxobutanoic acid + L-Glutamate (R01214, EC 2.6.1.42). Catalysed by branched-chain amino acid aminotransferase: MJO57_31690.
6) New starting compound: 2-Oxobutanoate => (S)-2-Aceto-2-hydroxybutanoate. Pyruvate + 2-Oxobutanoate <=> (S)-2-Aceto-2-hydroxybutanoate + CO2 (R08648, EC 2.2.1.6). Catalysed by acetolactate synthase I/II/III large subunit: ilvG, MJO57_30360; acetolactate synthase I/III small subunit: ilvN.
7) (S)-2-Aceto-2-hydroxybutanoate <=> (R)-3-Hydroxy-3-methyl-2-oxopentanoate (R05069, EC 1.1.1.86). Catalysed by ketol-acid reductoisomerase: ilvC.
8) (R)-3-Hydroxy-3-methyl-2-oxopentanoate => (R)-2,3-Dihydroxy-3-methylpentanoate. (R)-2,3-Dihydroxy-3-methylpentanoate + NADP+ <=> (R)-3-Hydroxy-3-methyl-2-oxopentanoate + NADPH + H+ (R05068, EC 1.1.1.86). Catalysed by ketol-acid reductoisomerase: ilvC.
9) (R)-2,3-Dihydroxy-3-methylpentanoate => (S)-3-Methyl-2-oxopentanoic acid. (R)-2,3-Dihydroxy-3-methylpentanoate <=> (S)-3-Methyl-2-oxopentanoic acid + H2O (R05070, EC 4.2.1.9). Catalysed by dihydroxy-acid dehydratase: ilvD.
10) (S)-3-Methyl-2-oxopentanoic acid <=> L-Isoleucine. L-Isoleucine + 2-Oxoglutarate <=> (S)-3-Methyl-2-oxopentanoic acid + L-Glutamate (R02199, EC 2.6.1.42). Catalysed by branched-chain amino acid aminotransferase: MJO57_31690.

Shikimate pathway, phosphoenolpyruvate + erythrose-4P => chorismate (module M00022, complete in this genome)
1) Phosphoenolpyruvate + D-Erythrose 4-phosphate => 2-Dehydro-3-deoxy-D-arabino-heptonate 7-phosphate. Phosphoenolpyruvate + D-Erythrose 4-phosphate + H2O <=> 2-Dehydro-3-deoxy-D-arabino-heptonate 7-phosphate + Orthophosphate (R01826, EC 2.5.1.54). Catalysed by 3-deoxy-7-phosphoheptulonate synthase: MJO57_16605, MJO57_21480.
2) 2-Dehydro-3-deoxy-D-arabino-heptonate 7-phosphate => 3-Dehydroquinate. 2-Dehydro-3-deoxy-D-arabino-heptonate 7-phosphate <=> 3-Dehydroquinate + Orthophosphate (R03083, EC 4.2.3.4). Catalysed by 3-dehydroquinate synthase: aroB (MJO57_24965).
3) 3-Dehydroquinate => 3-Dehydroshikimate. 3-Dehydroquinate <=> 3-Dehydroshikimate + H2O (R03084, EC 4.2.1.10). Catalysed by 3-dehydroquinate dehydratase II: aroQ (MJO57_24810).
4) 3-Dehydroshikimate => Shikimate. Shikimate + NADP+ <=> 3-Dehydroshikimate + NADPH + H+ (R02413, EC 1.1.1.25). Catalysed by shikimate dehydrogenase: aroE (MJO57_00125).
5) Shikimate => Shikimate 3-phosphate. ATP + Shikimate <=> ADP + Shikimate 3-phosphate (R02412, EC 2.7.1.71). Catalysed by shikimate kinase: aroK (MJO57_24970).
6) Shikimate 3-phosphate => 5-O-(1-Carboxyvinyl)-3-phosphoshikimate. Phosphoenolpyruvate + Shikimate 3-phosphate <=> Orthophosphate + 5-O-(1-Carboxyvinyl)-3-phosphoshikimate (R03460, EC 2.5.1.19). Catalysed by cyclohexadieny/prephenate dehydrogenase / 3-phosphoshikimate 1-carboxyvinyltransferase: MJO57_13630.
7) 5-O-(1-Carboxyvinyl)-3-phosphoshikimate => Chorismate. 5-O-(1-Carboxyvinyl)-3-phosphoshikimate <=> Chorismate + Orthophosphate (R01714, EC 4.2.3.5). Catalysed by chorismate synthase: aroC (MJO57_15060).

Tryptophan biosynthesis, chorismate => tryptophan (module M00023, complete in this genome)
1) Chorismate => Anthranilate. Chorismate + Ammonia <=> Anthranilate + Pyruvate + H2O (R00985, EC 4.1.3.27). Catalysed by anthranilate synthase component I: trpE (MJO57_26565); anthranilate synthase component II: MJO57_26560. Alternatively: Chorismate + L-Glutamine <=> Anthranilate + Pyruvate + L-Glutamate (R00986, EC 4.1.3.27). Catalysed by anthranilate synthase component I: trpE; anthranilate synthase component II: MJO57_26560.
2) Anthranilate => N-(5-Phospho-D-ribosyl)anthranilate. N-(5-Phospho-D-ribosyl)anthranilate + Diphosphate <=> Anthranilate + 5-Phospho-alpha-D-ribose 1-diphosphate (R01073, EC 2.4.2.18). Catalysed by anthranilate phosphoribosyltransferase: trpD (MJO57_26555).
3) N-(5-Phospho-D-ribosyl)anthranilate <=> 1-(2-Carboxyphenylamino)-1-deoxy-D-ribulose 5-phosphate (R03509, EC 5.3.1.24). Catalysed by phosphoribosylanthranilate isomerase: MJO57_15190.
4) 1-(2-Carboxyphenylamino)-1-deoxy-D-ribulose 5-phosphate => Indoleglycerol phosphate. 1-(2-Carboxyphenylamino)-1-deoxy-D-ribulose 5-phosphate <=> Indoleglycerol phosphate + CO2 + H2O (R03508, EC 4.1.1.48). Catalysed by indole-3-glycerol phosphate synthase: trpC (MJO57_26550).
5) Indoleglycerol phosphate => L-Tryptophan. L-Serine + Indoleglycerol phosphate <=> L-Tryptophan + D-Glyceraldehyde 3-phosphate + H2O (R02722, EC 4.2.1.20). Catalysed by tryptophan synthase alpha chain: trpA (MJO57_15200); tryptophan synthase beta chain: trpB (MJO57_15195).

Glycolysis, core module involving three-carbon compounds (module M00002, complete in this genome)
1) Glycerone phosphate <=> D-Glyceraldehyde 3-phosphate. D-Glyceraldehyde 3-phosphate <=> Glycerone phosphate (R01015, EC 5.3.1.1). Catalysed by triosephosphate isomerase (TIM): tpiA (MJO57_04035).
2) D-Glyceraldehyde 3-phosphate <=> 3-Phospho-D-glyceroyl phosphate. D-Glyceraldehyde 3-phosphate + Orthophosphate + NAD+ <=> 3-Phospho-D-glyceroyl phosphate + NADH + H+ (R01061, EC 1.2.1.12). Catalysed by glyceraldehyde 3-phosphate dehydrogenase (phosphorylating): MJO57_14825, gap (MJO57_26820).
3) 3-Phospho-D-glyceroyl phosphate <=> 3-Phospho-D-glycerate. ATP + 3-Phospho-D-glycerate <=> ADP + 3-Phospho-D-glyceroyl phosphate (R01512, EC 2.7.2.3). Catalysed by phosphoglycerate kinase: MJO57_00310.
4) 3-Phospho-D-glycerate <=> 2-Phospho-D-glycerate. 2-Phospho-D-glycerate <=> 3-Phospho-D-glycerate (R01518, EC 5.4.2.12). Catalysed by 2,3-bisphosphoglycerate-independent phosphoglycerate mutase: gpmM (MJO57_01950).
5) 2-Phospho-D-glycerate <=> Phosphoenolpyruvate. 2-Phospho-D-glycerate <=> Phosphoenolpyruvate + H2O (R00658, EC 4.2.1.11). Catalysed by enolase 1/2/3: eno (MJO57_17570).
6) Phosphoenolpyruvate => Pyruvate. ATP + Pyruvate <=> ADP + Phosphoenolpyruvate (R00200, EC 2.7.1.40). Catalysed by pyruvate kinase: pykF (MJO57_16540), pyk (MJO57_26825).

Threonine biosynthesis, aspartate => homoserine => threonine (module M00018, complete in this genome)
1) L-Aspartate => 4-Phospho-L-aspartate. ATP + L-Aspartate <=> ADP + 4-Phospho-L-aspartate (R00480, EC 2.7.2.4). Catalysed by aspartate kinase: MJO57_11895.
2) 4-Phospho-L-aspartate => L-Aspartate 4-semialdehyde. L-Aspartate 4-semialdehyde + Orthophosphate + NADP+ <=> 4-Phospho-L-aspartate + NADPH + H+ (R02291, EC 1.2.1.11). Catalysed by aspartate-semialdehyde dehydrogenase: asd (MJO57_15160), MJO57_15175.
3) L-Aspartate 4-semialdehyde => L-Homoserine. L-Homoserine + NAD+ <=> L-Aspartate 4-semialdehyde + NADH + H+ (R01773, EC 1.1.1.3). Catalysed by homoserine dehydrogenase: MJO57_13350. Alternatively: L-Homoserine + NADP+ <=> L-Aspartate 4-semialdehyde + NADPH + H+ (R01775, EC 1.1.1.3). Catalysed by homoserine dehydrogenase: MJO57_13350.
4) L-Homoserine => O-Phospho-L-homoserine. ATP + L-Homoserine <=> ADP + O-Phospho-L-homoserine (R01771, EC 2.7.1.39). Catalysed by homoserine kinase type II: MJO57_32300.
5) O-Phospho-L-homoserine => L-Threonine. O-Phospho-L-homoserine + H2O <=> L-Threonine + Orthophosphate (R01466, EC 4.2.3.1). Catalysed by threonine synthase: thrC (MJO57_13345), MJO57_19475.

Pentose phosphate pathway, non-oxidative phase, fructose-6P => ribose-5P (module M00007, complete in this genome)
1) D-Fructose 6-phosphate + D-Glyceraldehyde 3-phosphate <=> D-Erythrose 4-phosphate + D-Xylulose 5-phosphate (R01067, EC 2.2.1.1). Catalysed by transketolase: tkt (MJO57_00360).
2) D-Erythrose 4-phosphate + D-Fructose 6-phosphate <=> Sedoheptulose 7-phosphate + D-Glyceraldehyde 3-phosphate. Sedoheptulose 7-phosphate + D-Glyceraldehyde 3-phosphate <=> D-Erythrose 4-phosphate + D-Fructose 6-phosphate (R08575, EC 2.2.1.2). Catalysed by transaldolase: tal (MJO57_06165).
3) Sedoheptulose 7-phosphate + D-Glyceraldehyde 3-phosphate <=> D-Ribose 5-phosphate + D-Xylulose 5-phosphate (R01641, EC 2.2.1.1). Catalysed by transketolase: tkt.
4) D-Xylulose 5-phosphate <=> D-Ribulose 5-phosphate. D-Ribulose 5-phosphate <=> D-Xylulose 5-phosphate (R01529, EC 5.1.3.1). Catalysed by ribulose-phosphate 3-epimerase: rpe (MJO57_26580).
5) D-Ribulose 5-phosphate <=> D-Ribose 5-phosphate. D-Ribose 5-phosphate <=> D-Ribulose 5-phosphate (R01056, EC 5.3.1.6). Catalysed by ribose 5-phosphate isomerase A: rpiA (MJO57_09050).

Serine biosynthesis, glycerate-3P => serine (module M00020, complete in this genome)
1) 3-Phospho-D-glycerate <=> 3-Phosphonooxypyruvate. 3-Phospho-D-glycerate + NAD+ <=> 3-Phosphonooxypyruvate + NADH + H+ (R01513, EC 1.1.1.95). Catalysed by D-3-phosphoglycerate dehydrogenase / 2-oxoglutarate reductase: serA (MJO57_29360).
2) 3-Phosphonooxypyruvate <=> O-Phospho-L-serine. O-Phospho-L-serine + 2-Oxoglutarate <=> 3-Phosphonooxypyruvate + L-Glutamate (R04173, EC 2.6.1.52). Catalysed by phosphoserine aminotransferase: serC (MJO57_13615).
3) O-Phospho-L-serine => L-Serine. O-Phospho-L-serine + H2O <=> L-Serine + Orthophosphate (R00582, EC 3.1.3.3). Catalysed by phosphoserine phosphatase: serB (MJO57_28915).

Citrate cycle, first carbon oxidation, oxaloacetate => 2-oxoglutarate (module M00010, complete in this genome)
1) Oxaloacetate + Acetyl-CoA => Citrate. Citrate + CoA <=> Acetyl-CoA + H2O + Oxaloacetate (R00351, EC 2.3.3.1, 2.3.3.5). Catalysed by citrate synthase: gltA (MJO57_20060); 2-methylcitrate synthase: prpC (MJO57_16560).
2) Citrate => Isocitrate. Citrate <=> cis-Aconitate + H2O (R01325, EC 4.2.1.3). Catalysed by aconitate hydratase 2 / 2-methylisocitrate dehydratase: acnB (MJO57_15445). Then: Isocitrate <=> cis-Aconitate + H2O (R01900, EC 4.2.1.3). Catalysed by aconitate hydratase 2 / 2-methylisocitrate dehydratase: acnB. Alternatively: Citrate <=> Isocitrate (R01324, EC 4.2.1.3). Catalysed by aconitate hydratase 2 / 2-methylisocitrate dehydratase: acnB.
3) Isocitrate => 2-Oxoglutarate. Isocitrate + NADP+ <=> Oxalosuccinate + NADPH + H+ (R01899, EC 1.1.1.42). Catalysed by isocitrate dehydrogenase: icd (MJO57_16425). Then: Oxalosuccinate <=> 2-Oxoglutarate + CO2 (R00268, EC 1.1.1.42). Catalysed by isocitrate dehydrogenase: icd. Alternatively: Isocitrate + NADP+ <=> 2-Oxoglutarate + CO2 + NADPH + H+ (R00267, EC 1.1.1.42). Catalysed by isocitrate dehydrogenase: icd.

Proline biosynthesis, glutamate => proline (module M00015, complete in this genome)
1) L-Glutamate => L-Glutamyl 5-phosphate. ATP + L-Glutamate <=> ADP + L-Glutamyl 5-phosphate (R00239, EC 2.7.2.11). Catalysed by glutamate 5-kinase: proB (MJO57_03430).
2) L-Glutamyl 5-phosphate => L-Glutamate 5-semialdehyde. L-Glutamate 5-semialdehyde + Orthophosphate + NADP+ <=> L-Glutamyl 5-phosphate + NADPH + H+ (R03313, EC 1.2.1.41). Catalysed by glutamate-5-semialdehyde dehydrogenase: MJO57_07070.
3) L-Glutamate 5-semialdehyde => (S)-1-Pyrroline-5-carboxylate. L-Glutamate 5-semialdehyde <=> (S)-1-Pyrroline-5-carboxylate + H2O (R03314). Non-enzymatic.
4) (S)-1-Pyrroline-5-carboxylate => L-Proline. L-Proline + NADP+ <=> (S)-1-Pyrroline-5-carboxylate + NADPH + H+ (R01251, EC 1.5.1.2). Catalysed by pyrroline-5-carboxylate reductase: proC (MJO57_31635).

Arginine biosynthesis, ornithine => arginine (module M00844, complete in this genome)
1) Carbamoyl phosphate + L-Ornithine => L-Citrulline. Carbamoyl phosphate + L-Ornithine <=> Orthophosphate + L-Citrulline (R01398, EC 2.1.3.3). Catalysed by ornithine carbamoyltransferase: argF (MJO57_27040).
2) L-Citrulline + L-Aspartate => N-(L-Arginino)succinate. ATP + L-Citrulline + L-Aspartate <=> AMP + Diphosphate + N-(L-Arginino)succinate (R01954, EC 6.3.4.5). Catalysed by argininosuccinate synthase: MJO57_22395.
3) N-(L-Arginino)succinate => L-Arginine + Fumarate. N-(L-Arginino)succinate <=> Fumarate + L-Arginine (R01086, EC 4.3.2.1). Catalysed by argininosuccinate lyase: argH (MJO57_31740).

Cysteine biosynthesis, serine => cysteine (module M00021, complete in this genome)
1) L-Serine => O-Acetyl-L-serine. L-Serine + Acetyl-CoA <=> O-Acetyl-L-serine + CoA (R00586, EC 2.3.1.30). Catalysed by serine O-acetyltransferase: cysE (MJO57_13080).
2) O-Acetyl-L-serine + Hydrogen sulfide => L-Cysteine. O-Acetyl-L-serine + Hydrogen sulfide <=> L-Cysteine + Acetate (R00897, EC 2.5.1.47). Catalysed by cysteine synthase: cysK (MJO57_15850).

Lysine biosynthesis, succinyl-DAP pathway, aspartate => lysine (module M00016, partly present)
1) L-Aspartate => 4-Phospho-L-aspartate. Reaction R00480 (MJO57_11895), as in step 1 of module M00018.
2) 4-Phospho-L-aspartate => L-Aspartate 4-semialdehyde. Reaction R02291 (asd, MJO57_15175), as in step 2 of module M00018.
3) L-Aspartate 4-semialdehyde => (2S,4S)-4-Hydroxy-2,3,4,5-tetrahydrodipicolinate. L-Aspartate 4-semialdehyde + Pyruvate <=> (2S,4S)-4-Hydroxy-2,3,4,5-tetrahydrodipicolinate + H2O (R10147, EC 4.3.3.7). Catalysed by 4-hydroxy-tetrahydrodipicolinate synthase: dapA (MJO57_11480).
4) (2S,4S)-4-Hydroxy-2,3,4,5-tetrahydrodipicolinate => 2,3,4,5-Tetrahydrodipicolinate. 2,3,4,5-Tetrahydrodipicolinate + NAD+ + H2O <=> (2S,4S)-4-Hydroxy-2,3,4,5-tetrahydrodipicolinate + NADH + H+ (R04198, EC 1.17.1.8). Catalysed by 4-hydroxy-tetrahydrodipicolinate reductase: dapB (MJO57_03350). Alternatively: 2,3,4,5-Tetrahydrodipicolinate + NADP+ + H2O <=> (2S,4S)-4-Hydroxy-2,3,4,5-tetrahydrodipicolinate + NADPH + H+ (R04199, EC 1.17.1.8). Catalysed by 4-hydroxy-tetrahydrodipicolinate reductase: dapB.
5) 2,3,4,5-Tetrahydrodipicolinate => N-Succinyl-2-L-amino-6-oxoheptanedioate. Succinyl-CoA + 2,3,4,5-Tetrahydrodipicolinate + H2O <=> CoA + N-Succinyl-2-L-amino-6-oxoheptanedioate (R04365, EC 2.3.1.117). Catalysed by 2,3,4,5-tetrahydropyridine-2,6-dicarboxylate N-succinyltransferase: dapD (MJO57_23540).
6) N-Succinyl-2-L-amino-6-oxoheptanedioate => N-Succinyl-LL-2,6-diaminoheptanedioate. Reaction R04475. No gene is listed for this step.
7) N-Succinyl-LL-2,6-diaminoheptanedioate => LL-2,6-Diaminoheptanedioate. N-Succinyl-LL-2,6-diaminoheptanedioate + H2O <=> Succinate + LL-2,6-Diaminoheptanedioate (R02734, EC 3.5.1.18). Catalysed by succinyl-diaminopimelate desuccinylase: dapE (MJO57_08225).
8) LL-2,6-Diaminoheptanedioate <=> meso-2,6-Diaminoheptanedioate (R02735, EC 5.1.1.7). Catalysed by diaminopimelate epimerase: dapF (MJO57_02815).
9) meso-2,6-Diaminoheptanedioate => L-Lysine. meso-2,6-Diaminoheptanedioate <=> L-Lysine + CO2 (R00451, EC 4.1.1.20). Catalysed by diaminopimelate decarboxylase: lysA (MJO57_02810), MJO57_31730.

Histidine biosynthesis, PRPP => histidine (module M00026, partly present)
1) 5-Phospho-alpha-D-ribose 1-diphosphate => 1-(5-Phospho-D-ribosyl)-ATP. 1-(5-Phospho-D-ribosyl)-ATP + Diphosphate <=> ATP + 5-Phospho-alpha-D-ribose 1-diphosphate (R01071, EC 2.4.2.17). Catalysed by ATP phosphoribosyltransferase: hisG (MJO57_08555); ATP phosphoribosyltransferase regulatory subunit: MJO57_01535.
2) 1-(5-Phospho-D-ribosyl)-ATP => Phosphoribosyl-AMP. 1-(5-Phospho-D-ribosyl)-ATP + H2O <=> Phosphoribosyl-AMP + Diphosphate (R04035, EC 3.6.1.31). Catalysed by phosphoribosyl-ATP pyrophosphohydrolase: MJO57_25080.
3) Phosphoribosyl-AMP => 5-(5-Phospho-D-ribosylaminoformimino)-1-(5-phosphoribosyl)-imidazole-4-carboxamide. Phosphoribosyl-AMP + H2O <=> 5-(5-Phospho-D-ribosylaminoformimino)-1-(5-phosphoribosyl)-imidazole-4-carboxamide (R04037, EC 3.5.4.19). Catalysed by phosphoribosyl-AMP cyclohydrolase: hisI (MJO57_25085).
4) 5-(5-Phospho-D-ribosylaminoformimino)-1-(5-phosphoribosyl)-imidazole-4-carboxamide <=> N-(5'-Phospho-D-1'-ribulosylformimino)-5-amino-1-(5''-phospho-D-ribosyl)-4-imidazolecarboxamide (R04640, EC 5.3.1.16). Catalysed by phosphoribosylformimino-5-aminoimidazole carboxamide ribotide isomerase: hisA (MJO57_28935).
5) N-(5'-Phospho-D-1'-ribulosylformimino)-5-amino-1-(5''-phospho-D-ribosyl)-4-imidazolecarboxamide => D-erythro-1-(Imidazol-4-yl)glycerol 3-phosphate. N-(5'-Phospho-D-1'-ribulosylformimino)-5-amino-1-(5''-phospho-D-ribosyl)-4-imidazolecarboxamide + L-Glutamine <=> D-erythro-1-(Imidazol-4-yl)glycerol 3-phosphate + 1-(5'-Phosphoribosyl)-5-amino-4-imidazolecarboxamide + L-Glutamate (R04558, EC 4.3.2.10). Catalysed by imidazole glycerol-phosphate synthase subunit HisF: hisF (MJO57_28925); imidazole glycerol-phosphate synthase subunit HisH: hisH (MJO57_28940).
6) D-erythro-1-(Imidazol-4-yl)glycerol 3-phosphate => 3-(Imidazol-4-yl)-2-oxopropyl phosphate. D-erythro-1-(Imidazol-4-yl)glycerol 3-phosphate <=> 3-(Imidazol-4-yl)-2-oxopropyl phosphate + H2O (R03457, EC 4.2.1.19). Catalysed by imidazoleglycerol-phosphate dehydratase: hisB (MJO57_28945).
7) 3-(Imidazol-4-yl)-2-oxopropyl phosphate => L-Histidinol phosphate. L-Histidinol phosphate + 2-Oxoglutarate <=> 3-(Imidazol-4-yl)-2-oxopropyl phosphate + L-Glutamate (R03243, EC 2.6.1.9). Catalysed by histidinol-phosphate aminotransferase: MJO57_06195, hisC (MJO57_13625).
8) L-Histidinol phosphate => L-Histidinol. L-Histidinol phosphate + H2O <=> L-Histidinol + Orthophosphate (R03013, EC 3.1.3.15). Catalysed by histidinol-phosphatase: MJO57_31475.
9) L-Histidinol => L-Histidinal. Reaction R03012. No gene is listed for this step.
10) L-Histidinal => L-Histidine. Reaction R01163. No gene is listed for this step.

Methionine biosynthesis, aspartate => homoserine => methionine (module M00017, partly present)
1) L-Aspartate => 4-Phospho-L-aspartate. Reaction R00480 (MJO57_11895), as in step 1 of module M00018.
2) 4-Phospho-L-aspartate => L-Aspartate 4-semialdehyde. Reaction R02291 (asd, MJO57_15175), as in step 2 of module M00018.
3) L-Aspartate 4-semialdehyde => L-Homoserine. Reaction R01773 (MJO57_13350), as in step 3 of module M00018. Alternatively: Reaction R01775 (MJO57_13350), as in step 3 of module M00018.
4) L-Homoserine => O-Succinyl-L-homoserine. Reaction R01777. No gene is listed for this step.
5) O-Succinyl-L-homoserine => L-Cystathionine. Reaction R03260. No gene is listed for this step.
6) From the product of step 3: L-Homoserine => O-Phospho-L-homoserine. Reaction R01771 (MJO57_32300), as in step 4 of module M00018.
7) O-Phospho-L-homoserine => L-Cystathionine. Reaction R13363. No gene is listed for this step.
8) L-Cystathionine => L-Homocysteine. L-Cystathionine + H2O <=> L-Homocysteine + Ammonia + Pyruvate (R01286, EC 4.4.1.13). Catalysed by cysteine-S-conjugate beta-lyase: MJO57_10885.
9) L-Homocysteine => L-Methionine. 5-Methyltetrahydrofolate + L-Homocysteine <=> Tetrahydrofolate + L-Methionine (R00946, EC 2.1.1.13). Catalysed by 5-methyltetrahydrofolate--homocysteine methyltransferase: metH (MJO57_14215). Alternatively: 5-Methyltetrahydropteroyltri-L-glutamate + L-Homocysteine <=> Tetrahydropteroyltri-L-glutamate + L-Methionine (R04405, EC 2.1.1.14). Catalysed by 5-methyltetrahydropteroyltriglutamate--homocysteine methyltransferase: metE (MJO57_12365).

Arginine biosynthesis, glutamate => acetylcitrulline => arginine (module M00845, partly present)
1) L-Glutamate => N-Acetyl-L-glutamate. Acetyl-CoA + L-Glutamate <=> CoA + N-Acetyl-L-glutamate (R00259, EC 2.3.1.1). Catalysed by glutamate N-acetyltransferase / amino-acid N-acetyltransferase: argJ (MJO57_22460); amino-acid N-acetyltransferase: argA (MJO57_02145).
2) N-Acetyl-L-glutamate => N-Acetyl-L-glutamate 5-phosphate. ATP + N-Acetyl-L-glutamate <=> ADP + N-Acetyl-L-glutamate 5-phosphate (R02649, EC 2.7.2.8). Catalysed by acetylglutamate kinase: argB (MJO57_01200).
3) N-Acetyl-L-glutamate 5-phosphate => N-Acetyl-L-glutamate 5-semialdehyde. N-Acetyl-L-glutamate 5-semialdehyde + Orthophosphate + NADP+ <=> N-Acetyl-L-glutamate 5-phosphate + NADPH + H+ (R03443, EC 1.2.1.38). Catalysed by N-acetyl-gamma-glutamyl-phosphate reductase: argC (MJO57_04855).
4) N-Acetyl-L-glutamate 5-semialdehyde => N-Acetylornithine. Reaction R02283. No gene is listed for this step.
5) N-Acetylornithine + Carbamoyl phosphate => N-Acetyl-L-citrulline. Reaction R07245. No gene is listed for this step.
6) N-Acetyl-L-citrulline => L-Citrulline. N-Acetyl-L-citrulline + H2O <=> Acetate + L-Citrulline (R09107, EC 3.5.1.16). Catalysed by acetylornithine deacetylase: argE (MJO57_02140).
7) L-Citrulline + L-Aspartate => N-(L-Arginino)succinate. Reaction R01954 (MJO57_22395), as in step 2 of module M00844.
8) N-(L-Arginino)succinate => L-Arginine + Fumarate. Reaction R01086 (argH), as in step 3 of module M00844.

Ornithine biosynthesis, glutamate => ornithine (module M00028, partly present)
1) L-Glutamate => N-Acetyl-L-glutamate. Reaction R00259 (argJ, argA), as in step 1 of module M00845.
2) N-Acetyl-L-glutamate => N-Acetyl-L-glutamate 5-phosphate. Reaction R02649 (argB), as in step 2 of module M00845.
3) N-Acetyl-L-glutamate 5-phosphate => N-Acetyl-L-glutamate 5-semialdehyde. Reaction R03443 (argC), as in step 3 of module M00845.
4) N-Acetyl-L-glutamate 5-semialdehyde => N-Acetylornithine. Reaction R02283. No gene is listed for this step.
5) N-Acetylornithine => L-Ornithine. N-Acetylornithine + H2O <=> Acetate + L-Ornithine (R00669, EC 3.5.1.16). Catalysed by acetylornithine deacetylase: argE. Alternatively: N-Acetylornithine + L-Glutamate <=> L-Ornithine + N-Acetyl-L-glutamate (R02282, EC 2.3.1.35). Catalysed by glutamate N-acetyltransferase / amino-acid N-acetyltransferase: argJ.

Isoleucine biosynthesis, pyruvate => 2-oxobutanoate (module M00535, partly present)
1) Pyruvate => (R)-2-Methylmalate. Reaction R07399. No gene is listed for this step.
2) (R)-2-Methylmalate => 2-Methylmaleate. (R)-2-Methylmalate <=> 2-Methylmaleate + H2O (R03896, EC 4.2.1.35). Catalysed by 3-isopropylmalate/(R)-2-methylmalate dehydratase large subunit: leuC (MJO57_15145); 3-isopropylmalate/(R)-2-methylmalate dehydratase small subunit: leuD (MJO57_15150).
3) 2-Methylmaleate => D-erythro-3-Methylmalate. 2-Methylmaleate + H2O <=> D-erythro-3-Methylmalate (R03898, EC 4.2.1.35). Catalysed by 3-isopropylmalate/(R)-2-methylmalate dehydratase large subunit: leuC; 3-isopropylmalate/(R)-2-methylmalate dehydratase small subunit: leuD.
4) D-erythro-3-Methylmalate => 2-Oxobutanoate. 2-Oxobutanoate + CO2 + NADH + H+ <=> D-erythro-3-Methylmalate + NAD+ (R00994, EC 1.1.1.85). Catalysed by 3-isopropylmalate dehydrogenase: leuB (MJO57_15155).

Tyrosine biosynthesis, chorismate => arogenate => tyrosine (module M00040, partly present)
1) Chorismate <=> Prephenate (R01715, EC 5.4.99.5). Catalysed by chorismate mutase / prephenate dehydratase: pheA (MJO57_13620).
2) Prephenate => L-Arogenate. Reaction R01731. No gene is listed for this step.
3) L-Arogenate => L-Tyrosine. L-Arogenate + NAD+ <=> L-Tyrosine + CO2 + NADH + H+ (R00732, EC 1.3.1.43). Catalysed by cyclohexadieny/prephenate dehydrogenase / 3-phosphoshikimate 1-carboxyvinyltransferase: MJO57_13630.

Formaldehyde assimilation, ribulose monophosphate pathway (module M00345, partly present)
1) D-Ribulose 5-phosphate + Formaldehyde <=> D-arabino-Hex-3-ulose 6-phosphate. Reaction R05338. No gene is listed for this step.
2) D-arabino-Hex-3-ulose 6-phosphate <=> D-Fructose 6-phosphate. Reaction R05339. No gene is listed for this step.
3) D-Fructose 6-phosphate <=> D-Fructose 1,6-bisphosphate. ATP + D-Fructose 6-phosphate <=> ADP + D-Fructose 1,6-bisphosphate (R00756, EC 2.7.1.11). Catalysed by 6-phosphofructokinase 1: pfkA (MJO57_26830); ATP-dependent phosphofructokinase / diphosphate-dependent phosphofructokinase: MJO57_04885.
4) D-Fructose 1,6-bisphosphate <=> D-Glyceraldehyde 3-phosphate. D-Fructose 1,6-bisphosphate <=> Glycerone phosphate + D-Glyceraldehyde 3-phosphate (R01068, EC 4.1.2.13). Catalysed by fructose-bisphosphate aldolase, class II: fbaA (MJO57_26805).

Further reactions
L-Threonine => 2-Oxobutanoate. L-Threonine <=> 2-Oxobutanoate + Ammonia (R00996, EC 4.3.1.19). Catalysed by threonine dehydratase: ilvA (MJO57_09055), MJO57_16525.
L-Methionine => S-Adenosyl-L-methionine. Orthophosphate + Diphosphate + S-Adenosyl-L-methionine <=> ATP + L-Methionine + H2O (R00177, EC 2.5.1.6). Catalysed by S-adenosylmethionine synthetase: metK (MJO57_00380).
S-Adenosyl-L-homocysteine => S-Ribosyl-L-homocysteine. S-Adenosyl-L-homocysteine + H2O <=> S-Ribosyl-L-homocysteine + Adenine (R00194, EC 3.2.2.9). Catalysed by adenosylhomocysteine nucleosidase: MJO57_10560, MJO57_19530.
Prephenate => Phenylpyruvate. Prephenate <=> Phenylpyruvate + H2O + CO2 (R01373, EC 4.2.1.51). Catalysed by chorismate mutase / prephenate dehydratase: pheA.
Phenylpyruvate => L-Phenylalanine. L-Phenylalanine + 2-Oxoglutarate <=> Phenylpyruvate + L-Glutamate (R00694, EC 2.6.1.1, 2.6.1.9). Catalysed by aspartate aminotransferase: MJO57_08320, MJO57_13665; histidinol-phosphate aminotransferase: MJO57_06195, hisC.
Prephenate => 3-(4-Hydroxyphenyl)pyruvate. Prephenate + NAD+ <=> 3-(4-Hydroxyphenyl)pyruvate + CO2 + NADH + H+ (R01728, EC 1.3.1.12). Catalysed by cyclohexadieny/prephenate dehydrogenase / 3-phosphoshikimate 1-carboxyvinyltransferase: MJO57_13630.
3-(4-Hydroxyphenyl)pyruvate => L-Tyrosine. L-Tyrosine + 2-Oxoglutarate <=> 3-(4-Hydroxyphenyl)pyruvate + L-Glutamate (R00734, EC 2.6.1.1, 2.6.1.9). Catalysed by aspartate aminotransferase: MJO57_08320, MJO57_13665; histidinol-phosphate aminotransferase: MJO57_06195, hisC.
L-Arogenate => L-Phenylalanine. L-Arogenate <=> L-Phenylalanine + H2O + CO2 (R00691, EC 4.2.1.51). Catalysed by chorismate mutase / prephenate dehydratase: pheA.
D-Ribose 5-phosphate => 5-Phospho-alpha-D-ribose 1-diphosphate. ATP + D-Ribose 5-phosphate <=> AMP + 5-Phospho-alpha-D-ribose 1-diphosphate (R01049, EC 2.7.6.1). Catalysed by ribose-phosphate pyrophosphokinase: MJO57_24020.
3-Methyl-2-oxobutanoic acid => alpha-Isopropylmalate. alpha-Isopropylmalate + CoA <=> Acetyl-CoA + 3-Methyl-2-oxobutanoic acid + H2O (R01213, EC 2.3.3.13). Catalysed by 2-isopropylmalate synthase: MJO57_24075.
alpha-Isopropylmalate => (2R,3S)-3-Isopropylmalate. (2R,3S)-3-Isopropylmalate <=> alpha-Isopropylmalate (R10170, EC 4.2.1.33). Catalysed by 3-isopropylmalate/(R)-2-methylmalate dehydratase large subunit: leuC; 3-isopropylmalate/(R)-2-methylmalate dehydratase small subunit: leuD.
(2R,3S)-3-Isopropylmalate => 4-Methyl-2-oxopentanoate. (2R,3S)-3-Isopropylmalate + NAD+ <=> 4-Methyl-2-oxopentanoate + CO2 + NADH + H+ (R10052, EC 1.1.1.85). Catalysed by 3-isopropylmalate dehydrogenase: leuB.
L-Aspartate <=> Oxaloacetate. L-Aspartate + 2-Oxoglutarate <=> Oxaloacetate + L-Glutamate (R00355, EC 2.6.1.1). Catalysed by aspartate aminotransferase: MJO57_08320, MJO57_13665.
L-Aspartate => L-Asparagine. ATP + L-Aspartate + L-Glutamine + H2O <=> AMP + Diphosphate + L-Asparagine + L-Glutamate (R00578, EC 6.3.5.4). Catalysed by asparagine synthase (glutamine-hydrolysing): asnB (MJO57_15375).
L-Glutamate => L-Glutamine. ATP + L-Glutamate + Ammonia <=> ADP + Orthophosphate + L-Glutamine (R00253, EC 6.3.1.2). Catalysed by glutamine synthetase: glnA (MJO57_02170), MJO57_09835, MJO57_23580.
L-Glutamine => L-Glutamate. 2 L-Glutamate + NADP+ <=> L-Glutamine + 2-Oxoglutarate + NADPH + H+ (R00114, EC 1.4.1.13). Catalysed by glutamate synthase (NADPH) large chain: gltB (MJO57_24960); glutamate synthase (NADPH) small chain: MJO57_24955.
Glycine <=> L-Serine. 5,10-Methylenetetrahydrofolate + Glycine + H2O <=> Tetrahydrofolate + L-Serine (R00945, EC 2.1.2.1). Catalysed by glycine hydroxymethyltransferase: MJO57_09710.
L-Serine => Pyruvate. L-Serine <=> Pyruvate + Ammonia (R00220, EC 4.3.1.17, 4.3.1.19). Catalysed by L-serine dehydratase: MJO57_14620, MJO57_16765; threonine dehydratase: ilvA, MJO57_16525.
2-Oxoglutarate <=> L-Glutamate. L-Alanine + 2-Oxoglutarate <=> Pyruvate + L-Glutamate (R00258, EC 2.6.1.2). Catalysed by alanine-synthesizing transaminase: MJO57_26965.
(S)-1-Pyrroline-5-carboxylate => L-Proline. L-Proline + NAD+ <=> (S)-1-Pyrroline-5-carboxylate + NADH + H+ (R01248, EC 1.5.1.2). Catalysed by pyrroline-5-carboxylate reductase: proC.
O-Phospho-L-serine => L-Cysteine. O-Phospho-L-serine + Hydrogen sulfide <=> L-Cysteine + Orthophosphate (R07274, EC 2.5.1.47). Catalysed by cysteine synthase: cysK.
L-Phenylalanine => L-Tyrosine. Tetrahydrobiopterin + L-Phenylalanine + Oxygen <=> Dihydrobiopterin + L-Tyrosine + H2O (R01795, EC 1.14.16.1). Catalysed by phenylalanine-4-hydroxylase: phhA (MJO57_14085).
L-Leucine <=> 4-Methyl-2-oxopentanoate. L-Leucine + 2-Oxoglutarate <=> 4-Methyl-2-oxopentanoate + L-Glutamate (R01090, EC 2.6.1.42). Catalysed by branched-chain amino acid aminotransferase: MJO57_31690.

Modules complete in this genome
Valine/isoleucine biosynthesis, pyruvate => valine / 2-oxobutanoate => isoleucine (M00019)
Serine biosynthesis, glycerate-3P => serine (M00020)
Cysteine biosynthesis, serine => cysteine (M00021)
Shikimate pathway, phosphoenolpyruvate + erythrose-4P => chorismate (M00022)
Tryptophan biosynthesis, chorismate => tryptophan (M00023)
Citrate cycle, first carbon oxidation, oxaloacetate => 2-oxoglutarate (M00010)
Glycolysis, core module involving three-carbon compounds (M00002)
PRPP biosynthesis, ribose-5P => PRPP (M00005)
Pentose phosphate pathway, non-oxidative phase, fructose-6P => ribose-5P (M00007)
Proline biosynthesis, glutamate => proline (M00015)
Threonine biosynthesis, aspartate => homoserine => threonine (M00018)
Isoleucine biosynthesis, threonine => 2-oxobutanoate => isoleucine (M00570)
Leucine biosynthesis, 2-oxoisovalerate => 2-oxoisocaproate (M00432)
Arginine biosynthesis, ornithine => arginine (M00844)
